Biosynthesis of type II polyketide products - Streptomyces sp. Go40/10
KEGG pathway stgo01057
Organism: Streptomyces sp. Go40/10 (Prokaryotes > Bacteria > Actinomycetota > Streptomyces)
The steps and any description are KEGG's general ones. This genome's genes are matched to them by orthology.
Only part of this genome's gene assignments is listed here.
Class: Metabolism > Metabolism of terpenoids and polyketides

Reactions:
* Tetracenomycin F2 => Tetracenomycin F1. Tetracenomycin F2 <=> Tetracenomycin F1 + H2O (R06699, EC 4.2.1.154). Catalysed by tetracenomycin F2 cyclase: KBP30_09390.
